# Cardiolipin Biosynthesis CL(18:0/18:0/20:4(5Z,8Z,11Z,14Z)/20:4(5Z,8Z,11Z,14Z)) (SMP0084448, PW085466)

Organism: Caenorhabditis elegans
Category: Metabolite Pathway / Metabolic

## Summary
Cardiolipin (CL) is an important component of the inner mitochondrial membrane where it constitutes about 20% of the total lipid composition. It is essential for the optimal function of numerous enzymes that are involved in mitochondrial energy metabolism (Wikipedia). Cardiolipin biosynthesis occurs mainly in the mitochondria, but there also exists an alternative synthesis route for CDP-diacylglycerol that takes place in the endoplasmic reticulum. This second route may supplement this pathway. All membrane-localized enzymes are coloured dark green in the image. First, dihydroxyacetone phosphate (or glycerone phosphate) from glycolysis is used by the cytosolic enzyme glycerol-3-phosphate dehydrogenase [NAD(+)] to synthesize sn-glycerol 3-phosphate. Second, the mitochondrial outer membrane enzyme glycerol-3-phosphate acyltransferase esterifies an acyl-group to the sn-1 position of sn-glycerol 3-phosphate to form 1-acyl-sn-glycerol 3-phosphate (lysophosphatidic acid or LPA). Third, the enzyme 1-acyl-sn-glycerol-3-phosphate acyltransferase converts LPA into phosphatidic acid (PA or 1,2-diacyl-sn-glycerol 3-phosphate) by esterifying an acyl-group to the sn-2 position of the glycerol backbone. PA is then transferred to the inner mitochondrial membrane to continue cardiolipin synthesis. Fourth, magnesium-dependent phosphatidate cytidylyltransferase catalyzes the conversion of PA into CDP-diacylglycerol. Fifth, CDP-diacylglycerol--glycerol-3-phosphate 3-phosphatidyltransferase synthesizes phosphatidylglycerophosphate (PGP). Sixth, phosphatidylglycerophosphatase and protein-tyrosine phosphatase dephosphorylates PGP to form phosphatidylglycerol (PG). Last, cardiolipin synthase catalyzes the synthesis of cardiolipin by transferring a phosphatidyl group from a second CDP-diacylglycerol to PG.

## Reactions and transport
1. NADH + Dihydroxyacetone phosphate + Hydrogen Ion => NAD + Glycerol 3-phosphate; catalysed by Glycerol-3-phosphate dehydrogenase [NAD(+)], cytoplasmic (gpdh-2)
2. Stearoyl-CoA + Glycerol 3-phosphate => Coenzyme A + LPA(18:0/0:0); catalysed by Probable glycerol-3-phosphate acyltransferase, mitochondrial (acl-6)
3. Stearoyl-CoA + LPA(18:0/0:0) => Coenzyme A + PA(18:0/18:0); catalysed by Putative 1-acyl-sn-glycerol-3-phosphate acyltransferase acl-1 (acl-1)
4. Transport: PA(18:0/18:0) [Mitochondrial Outer Membrane] => PA(18:0/18:0) [Mitochondrial Inner Membrane]
5. Cytidine triphosphate + PA(18:0/18:0) => Pyrophosphate + CDP-DG(18:0/18:0); catalysed by Phosphatidate cytidylyltransferase (cdgs-1); EC 2.7.7.41
6. CDP-DG(18:0/18:0) + Glycerol 3-phosphate => Cytidine monophosphate + PGP(18:0/18:0); catalysed by CDP-diacylglycerol--glycerol-3-phosphate 3-phosphatidyltransferase (pgs-1); EC 2.7.8.5
7. Water + PGP(18:0/18:0) => PG(18:0/18:0) + Phosphate; catalysed by Uncharacterized protein (F13D11.3)
8. PG(18:0/18:0) + CDP-DG(20:4(5Z,8Z,11Z,14Z)/20:4(5Z,8Z,11Z,14Z)) => Cytidine monophosphate + CL(18:0/18:0/20:4(5Z,8Z,11Z,14Z)/20:4(5Z,8Z,11Z,14Z)); catalysed by Probable cardiolipin synthase (CMP-forming) (crls-1)

## Linked pathways
Glycolysis via Dihydroxyacetone phosphate

## Proteins
Probable glycerol-3-phosphate dehydrogenase 2 (gpdh-2, P34517); Probable cardiolipin synthase (CMP-forming) (crls-1, O01916); Uncharacterized protein (F13D11.3, Q19388); CDP-diacylglycerol--glycerol-3-phosphate 3-phosphatidyltransferase (pgs-1, Q9BL79); Phosphatidate cytidylyltransferase (cdgs-1, P53439); Putative 1-acyl-sn-glycerol-3-phosphate acyltransferase acl-1 (acl-1, Q93841); Probable glycerol-3-phosphate acyltransferase, mitochondrial (acl-6, Q22949)

## Metabolites
CDP-DG(18:0/18:0); CDP-DG(20:4(5Z,8Z,11Z,14Z)/20:4(5Z,8Z,11Z,14Z)); CL(18:0/18:0/20:4(5Z,8Z,11Z,14Z)/20:4(5Z,8Z,11Z,14Z)); Coenzyme A; Cytidine monophosphate; Cytidine triphosphate; Dihydroxyacetone phosphate; Glycerol 3-phosphate; Hydrogen Ion; LPA(18:0/0:0); NAD; NADH; PA(18:0/18:0); PG(18:0/18:0); PGP(18:0/18:0); Phosphate; Pyrophosphate; Stearoyl-CoA; Water

## References
PMID 22409430, PMID 28978773, PMID 26121959, PMID 7906398, PMID 9851916, PMID 24449268